Propanoate metabolism - Salmonella enterica subsp. enterica serovar Typhi Ty2
KEGG pathway stt00640
Organism: Salmonella enterica subsp. enterica serovar Typhi Ty2 (Prokaryotes > Bacteria > Enterobacteria > Salmonella)
Projected from a reference pathway through KEGG orthologs, so not all of it need apply to this organism.
Class: Metabolism > Carbohydrate metabolism

## Reactions
- Propenoyl-CoA <=> 3-Hydroxypropionyl-CoA. 3-Hydroxypropionyl-CoA <=> Propenoyl-CoA + H2O (R03045, EC 4.2.1.17). Catalysed by 3-hydroxyacyl-CoA dehydrogenase / enoyl-CoA hydratase / 3-hydroxybutyryl-CoA epimerase: t0476; 3-hydroxyacyl-CoA dehydrogenase / enoyl-CoA hydratase / 3-hydroxybutyryl-CoA epimerase / enoyl-CoA isomerase: fadB (t3315).
- Oxaloacetate + Propanoyl-CoA <=> 2-Methylcitrate. 2-Methylcitrate + CoA <=> Propanoyl-CoA + Oxaloacetate + H2O (R00931, EC 2.3.3.5). Catalysed by 2-methylcitrate synthase: prpC (t2495).
- 2-Methylcitrate => (Z)-But-2-ene-1,2,3-tricarboxylate. 2-Methylcitrate <=> (Z)-But-2-ene-1,2,3-tricarboxylate + H2O (R04424, EC 4.2.1.79). Catalysed by 2-methylcitrate dehydratase: prpD (t2494).
- (Z)-But-2-ene-1,2,3-tricarboxylate <=> (2S,3R)-3-Hydroxybutane-1,2,3-tricarboxylate. (2S,3R)-3-Hydroxybutane-1,2,3-tricarboxylate <=> (Z)-But-2-ene-1,2,3-tricarboxylate + H2O (R04425, EC 4.2.1.99). Catalysed by aconitate hydratase 2 / 2-methylisocitrate dehydratase: acnB (t0164); aconitate hydratase A / 2-methylisocitrate dehydratase: acnA (t1625).
- (2S,3R)-3-Hydroxybutane-1,2,3-tricarboxylate <=> Succinate. (2S,3R)-3-Hydroxybutane-1,2,3-tricarboxylate <=> Pyruvate + Succinate (R00409, EC 4.1.3.30). Catalysed by isocitrate/methylisocitrate lyase: aceA (t4112); methylisocitrate lyase: prpB (t2496).
- Propanoyl-CoA <=> Propionyladenylate. Propionyladenylate + CoA <=> AMP + Propanoyl-CoA (R00926, EC 6.2.1.1, 6.2.1.17). Catalysed by acetyl-CoA synthetase: acs (t4181); propionyl-CoA synthetase: prpE (t2493).
- Propionyladenylate <=> Propanoate. ATP + Propanoate <=> Diphosphate + Propionyladenylate (R01354, EC 6.2.1.1, 6.2.1.17). Catalysed by acetyl-CoA synthetase: acs; propionyl-CoA synthetase: prpE.
- Propanoyl phosphate <=> Propanoyl-CoA. Propanoyl-CoA + Orthophosphate <=> Propanoyl phosphate + CoA (R00921, EC 2.3.1.222, 2.3.1.8). Catalysed by phosphate acetyltransferase: pta (t0526); phosphate propanoyltransferase: pduL (t0827).
- 2-Oxobutanoate <=> Propanoyl-CoA. 2-Oxobutanoate + CoA <=> Propanoyl-CoA + Formate (R06987, EC 2.3.1.54). Catalysed by formate C-acetyltransferase: pflB (t1961), tdcE (t3161).
- Enzyme N6-(dihydrolipoyl)lysine => Enzyme N6-(lipoyl)lysine. Enzyme N6-(dihydrolipoyl)lysine + NAD+ <=> Enzyme N6-(lipoyl)lysine + NADH + H+ (R07618, EC 1.8.1.4). Catalysed by dihydrolipoyl dehydrogenase: lpdA (t0160).
- Propanoate <=> Propanoyl phosphate. ATP + Propanoate <=> ADP + Propanoyl phosphate (R01353, EC 2.7.2.1, 2.7.2.15). Catalysed by acetate kinase: ackA (t0527); propionate kinase: tdcD (t3162); propionate kinase: t0817.
- Propenoyl-CoA => Propanoyl-CoA. Propanoyl-CoA + NADP+ <=> Propenoyl-CoA + NADPH + H+ (R00919, EC 1.3.1.-). Catalysed by acrylyl-CoA reductase (NADPH): yhdH (t3291).
- beta-Alanine <=> 3-Oxopropanoate. beta-Alanine + 2-Oxoglutarate <=> 3-Oxopropanoate + L-Glutamate (R00908, EC 2.6.1.19). Catalysed by 4-aminobutyrate aminotransferase / (S)-3-amino-2-methylpropionate transaminase / 5-aminovalerate transaminase: gabT (t2687).
- Acetyl-CoA => Malonyl-CoA. ATP + Acetyl-CoA + HCO3- <=> ADP + Orthophosphate + Malonyl-CoA (R00742, EC 6.4.1.2). Catalysed by acetyl-CoA carboxylase, biotin carboxylase subunit: accC (t3295); acetyl-CoA carboxylase carboxyl transferase subunit alpha: accA (t0233); acetyl-CoA carboxylase carboxyl transferase subunit beta: accD (t0498); acetyl-CoA carboxylase biotin carboxyl carrier protein: accB (t3294).
- Succinate <=> Succinyl-CoA. ATP + Succinate + CoA <=> ADP + Orthophosphate + Succinyl-CoA (R00405, EC 6.2.1.5). Catalysed by succinyl-CoA synthetase alpha subunit: sucD (t2137); succinyl-CoA synthetase beta subunit: sucC (t2138).
- Glycerone phosphate => Methylglyoxal. Glycerone phosphate <=> Methylglyoxal + Orthophosphate (R01016, EC 4.2.3.3). Catalysed by methylglyoxal synthase: mgsA (t1844).
- Methylglyoxal => Hydroxyacetone. Methylglyoxal + NADPH + H+ <=> Hydroxyacetone + NADP+ (R02528, EC 1.1.1.-). Catalysed by NADP-dependent alcohol dehydrogenase: t3084.
- Hydroxyacetone => Propane-1,2-diol. Propane-1,2-diol + NAD+ <=> Hydroxyacetone + NADH + H+ (R10717, EC 1.1.1.6). Catalysed by glycerol dehydrogenase: gldA (t3509).
- Propane-1,2-diol <=> (S)-Lactaldehyde. Propane-1,2-diol + NAD+ <=> (S)-Lactaldehyde + NADH + H+ (R02257, EC 1.1.1.77). Catalysed by lactaldehyde reductase: fucO (t2881).
- (S)-Lactaldehyde <=> Methylglyoxal. (S)-Lactaldehyde + NAD+ <=> Methylglyoxal + NADH + H+ (R10715, EC 1.1.1.6). Catalysed by glycerol dehydrogenase: gldA.
- Propane-1,2-diol => Propanal. Propane-1,2-diol <=> Propanal + H2O (R02376, EC 4.2.1.28). Catalysed by propanediol dehydratase large subunit: pduC (t0834); propanediol dehydratase medium subunit: pduD (t0833); propanediol dehydratase small subunit: pduE (t0832).
- Propanal => Propane-1-ol. Propane-1-ol + NAD+ <=> Propanal + NADH + H+ (R02377, EC 1.1.1.202). Catalysed by 1-propanol dehydrogenase: pduQ (t0822).
- Propanal => Propanoyl-CoA. Propanal + NAD+ + CoA <=> Propanoyl-CoA + NADH + H+ (R09097, EC 1.2.1.87). Catalysed by propionaldehyde dehydrogenase: pduP (t0823).

## Compounds on the reference map, across all species
Acetyl-CoA; Succinate; Thiamin diphosphate; Malonyl-CoA; Succinyl-CoA; beta-Alanine; Propanoyl-CoA; 2-Oxobutanoate; Glycerone phosphate; Propanoate; (S)-Lactate; 3-Oxopropanoate; (S)-Lactaldehyde; Propanal; Acrylic acid; Methylglyoxal; Propane-1,2-diol; (S)-Methylmalonyl-CoA; Propynoate; Lactoyl-CoA; Propenoyl-CoA; 3-Hydroxypropanoate; (R)-Methylmalonyl-CoA; Methylmalonate; 2-Methylcitrate; beta-Alanyl-CoA; Propanoyl phosphate; (Z)-But-2-ene-1,2,3-tricarboxylate; (2S,3R)-3-Hydroxybutane-1,2,3-tricarboxylate; Hydroxyacetone; 3-Hydroxypropionyl-CoA; Propane-1-ol; Propionyladenylate; 2-Hydroxybutanoic acid; 3-Oxopropionyl-CoA; (S)-Methylmalonate semialdehyde; Enzyme N6-(lipoyl)lysine; Enzyme N6-(dihydrolipoyl)lysine; 2-(alpha-Hydroxypropyl)thiamine diphosphate; Enzyme N6-(S-propyldihydrolipoyl)lysine; 2-Methyl-trans-aconitate

## Modules complete in this genome
- Methylcitrate cycle (M00982)

## Related pathways
- Glycolysis / Gluconeogenesis; Citrate cycle (TCA cycle); Glycine, serine and threonine metabolism; Cysteine and methionine metabolism; Valine, leucine and isoleucine degradation; beta-Alanine metabolism; Pyruvate metabolism; C5-Branched dibasic acid metabolism; Pantothenate and CoA biosynthesis
